Organism: Bos taurus
Category: Metabolite Pathway / Metabolic
Propagated by homology from SMP0017256

Summary:
A triglyceride (TG, triacylglycerol, TAG, or triacylglyceride) is an ester derived from glycerol and three fatty acids. Triglycerides are the main constituents of body fat in humans and other animals, as well as vegetable fat. They are also present in the blood to enable the bidirectional transference of adipose fat and blood glucose from the liver, and are a major component of human skin oils. (Wikipedia) De novo biosynthesis of triglycerides is also known as the phosphatidic acid pathway, and it is mainly associated with the liver and adipose tissue. All membrane-localized enzymes are coloured dark green in the image. First, dihydroxyacetone phosphate (or glycerone phosphate) from glycolysis is used by the cytosolic enzyme glycerol-3-phosphate dehydrogenase [NAD(+)] to synthesize sn-glycerol 3-phosphate. Second, the mitochondrial outer membrane enzyme glycerol-3-phosphate acyltransferase esterifies an acyl-group to the sn-1 position of sn-glycerol 3-phosphate to form 1-acyl-sn-glycerol 3-phosphate (lysophosphatidic acid or LPA). The next three steps are localized to the endoplasmic reticulum membrane. The enzyme 1-acyl-sn-glycerol-3-phosphate acyltransferase converts LPA into phosphatidic acid (1,2-diacyl-sn-glycerol 3-phosphate) by esterifying an acyl-group to the sn-2 position of the glycerol backbone. Next, magnesium-dependent phosphatidate phosphatase catalyzes the conversion of phosphatidic acid into diacylglycerol. Last, the enzyme diacylglycerol O-acyltransferase synthesizes triacylglycerol from diacylglycerol and a fatty acyl-CoA.

Reactions among these elements:
1. Dihydroxyacetone phosphate + NADH => Glycerol 3-phosphate + NAD; enzyme: Glycerol-3-phosphate dehydrogenase [NAD(+)], cytoplasmic (GPD1)
2. Pentadecanoyl-CoA + Glycerol 3-phosphate => Coenzyme A + LysoPA(15:0/0:0); enzyme: Glycerol-3-phosphate acyltransferase (GNPAT), glycerol-3-phosphate acyltransferase
3. LysoPA(15:0/0:0) + Erucoyl-CoA => Coenzyme A + PA(15:0/22:1(13Z)); enzyme: 1-Acyl-sn-glycerol-3-phosphate acyltransferase (AGPAT1)
4. PA(15:0/22:1(13Z)) + Water => DG(15:0/22:1(13Z)/0:0) + Phosphate; enzyme: Phosphatidate phosphatase
5. DG(15:0/22:1(13Z)/0:0) + Docosanoyl-CoA => TG(15:0/22:1(13Z)/22:0) + Coenzyme A; enzyme: Diacylglycerol O-acyltransferase

Proteins:
Glycerol-3-phosphate dehydrogenase [NAD(+)], cytoplasmic (GPD1, Q5EA88)

Metabolites:
Coenzyme A; DG(15:0/22:1(13Z)/0:0); Dihydroxyacetone phosphate; Docosanoyl-CoA; Erucoyl-CoA; Glycerol 3-phosphate; Hydrogen Ion; LysoPA(15:0/0:0); NAD; NADH; PA(15:0/22:1(13Z)); Pentadecanoyl-CoA; Phosphate; TG(15:0/22:1(13Z)/22:0); Water

References:
PMID 16305752, PMID 16276094, PMID 11860120, PMID 19393038, PMID 11827942, PMID 12077321

Pathway: De Novo Triacylglycerol Biosynthesis TG(15:0/22:1(13Z)/22:0) (SMP0151569)